Streptomycin biosynthesis in Corynebacterium pseudotuberculosis
Subsystem of 1719.86 (emmamglass/PATHGENN), a genome-scale metabolic model of Corynebacterium pseudotuberculosis. It holds 6 reactions and 10 genes.
The model file names no subsystems; reactions are grouped by the subsystem or pathway that their identifiers have in BiGG, VMH, KEGG or MetaCyc, so a group may be only a fragment of its pathway.
The model names genes by KEGG entries, such as cpl:Cp3995_0235. These are probably homologs, not this organism's own genes.

- Glucose-1-phosphate + TTP <-> PPi + dTDPglucose in the cytosol. Dttp:Alpha-D-Glucose-1-Phosphate Thymidylyltransferase (EC 2.7.7.24), encoded by cpl:Cp3995_0235 or xyl:ET495_09035.
- dTDPglucose -> dTDP-4-oxo-6-deoxy-D-glucose + H2O in the cytosol. Dtdp-Glucose 4,6-Dehydratase (EC 4.2.1.46), encoded by cpl:Cp3995_0237.
- ATP + D-Glucose <-> ADP + H+ + D-glucose-6-phosphate in the cytosol. Hexokinase (EC 2.7.1.1, 2.7.1.2), encoded by cpl:Cp3995_2128 or cpl:Cp3995_1455.
- 6-O-phosphonato-alpha-D-glucopyranose -> Inositol 3-phosphate in the cytosol. 1D-myo-inositol-3-phosphate lyase (isomerizing) (EC 5.5.1.4), encoded by cpl:Cp3995_0068.
- Inositol 3-phosphate + H2O -> Phosphate + L-Inositol in the cytosol. Myo-Inositol-1(Or 4)-Monophosphatase (EC 3.1.3.25), encoded by cpse:CPTA_01782 or cpg:CP316_06255 or cpl:Cp3995_1391.
- dTDP-4-oxo-L-rhamnose + NADPH + H+ <-> dTDP-rhamnose + NADP in the cytosol. Dtdp-4-Dehydrorhamnose Reductase (EC 1.1.1.133), encoded by aos:AXE84_07825.

Genes: cpse:CPTA_01782, cpg:CP316_06255, cpl:Cp3995_1391, cpl:Cp3995_0237, cpl:Cp3995_0235, xyl:ET495_09035, cpl:Cp3995_2128, cpl:Cp3995_1455, cpl:Cp3995_0068, aos:AXE84_07825